Lactobacillus delbrueckii subsp. lactis DSM 20072 (Tjmoutinho/Lactobacillus): Histidine metabolism
Organism: Lactobacillus delbrueckii subsp. lactis DSM 20072
6 reactions and 7 genes.
The model file names no subsystems; reactions are grouped by the subsystem or pathway that their identifiers have in BiGG, VMH, KEGG or MetaCyc, so a group may be only a fragment of its pathway.

1. beta-Alanyl-N(pai)-methyl-L-histidine hydrolase, EC 3.4.13.20, 3.4.13.5
   H2O + Anserine ⇌ beta-Alanine + 1-Methylhistidine  (cytosol)
   Genes: 888027_._8_._peg_._1808 or 888027_._8_._peg_._1911

2. N-Formyl-L-aspartate amidohydrolase, EC 3.5.1.15, 3.5.1.8
   H2O + N-Formyl-L-aspartate ⇌ L-Aspartate + Formate  (cytosol)
   Genes: 888027_._8_._peg_._607

3. N-Formimino-L-glutamate formiminohydrolase, EC 3.5.3.8
   L-Glutamate + Formamide → H2O + N-Formimino-L-glutamate  (cytosol)
   Genes: 888027_._8_._peg_._1665

4. 5-Formiminotetrahydrofolate:L-glutamate N-formiminotransferase, EC 2.1.2.5
   L-Glutamate + 5-Formiminotetrahydrofolate ⇌ Tetrahydrofolate + N-Formimino-L-glutamate  (cytosol)
   Genes: 888027_._8_._peg_._1640

5. L-histidine carboxy-lyase (histamine-forming), EC 4.1.1.22, 4.1.1.28
   H+ + L-Histidine ⇌ CO2 + Histamine  (cytosol)
   Genes: 888027_._8_._peg_._791

6. D-erythro-1-(Imidazol-4-yl)glycerol 3-phosphate hydro-lyase, EC 4.2.1.19
   D-erythro-imidazol-glycerol-phosphate → H2O + imidazole acetol-phosphate  (cytosol)
   Genes: 888027_._8_._peg_._1564

Genes: 888027_._8_._peg_._1808, 888027_._8_._peg_._1911, 888027_._8_._peg_._607, 888027_._8_._peg_._1665, 888027_._8_._peg_._791, 888027_._8_._peg_._1564, 888027_._8_._peg_._1640